AGORA2 Escherichia coli BCE030 MS 09: Methane metabolism
Organism: Escherichia coli BCE030 MS 09
5 reactions and 7 genes.

reaction | equation | compartment | EC | gene rule | PMID
6P3HXI: 6-phospho-3-hexuloisomerase | D-arabino-6-Phospho-hex-3-ulose <-> D-Fructose 6-phosphate | cytosol | 5.3.1.27 | WP_001397176.1 or WP_001417000.1 or ECBCE030MS09_RS06045 | -
FALDGAT: alpha,beta-Dihydroxyethyl-TPP:formaldehyde glycolaldehydetransferase | alpha,beta-Dihydroxyethyl-ThDP + formaldehyde <-> glycerone + H+ + Thiamine diphosphate | cytosol | - | WP_000006794.1 | -
X5PGAT: D-Xylulose-5-phosphate:formaldehyde glycolaldehydetransferase | formaldehyde + D-xylulose 5-phosphate(2-) <-> glycerone + Glyceraldehyde 3-phosphate | cytosol | - | WP_000006794.1 | -
FALDH2: formaldehyde dehydrogenase | hydroxymethylglutathione + NAD+ <-> S-formylglutathionate(1-) + H+ + NADH | cytosol | 1.1.1, 1.1.1.284 | ECBCE030MS09_RS22185 or WP_000842102.1 | -
SHMGTyOX: S-(hydroxymethyl)glutathione:NADP+ oxidoreductase | S-(hydroxymethyl)glutathione(1-) + NADP+ <-> S-formylglutathionate(1-) + H+ + NADPH | cytosol | 1.1.1.284 | WP_000646173.1 or (WP_000842102.1 or ECBCE030MS09_RS22185) | -